One subsystem of Fischerella-sp-NIES-3754 (paromita98/RECONSTRUCTION-OF-GENOME-SCALE-METABOLIC-MODEL), a genome-scale metabolic model of an organism or community that the file does not name: 9 reactions and 1 gene.

reaction | equation | compartment | EC | gene rule | PMID
Pyridoxine:NADP+ 4-oxidoreductase | NADP + Pyridoxol ⇌ H+ + NADPH + Pyridoxal | cytosol | 1.1.1.65 | - | -
ATP:pyridoxal 5'-phosphotransferase | ATP + Pyridoxal → H+ + ADP + Pyridoxal phosphate | cytosol | 2.7.1.35 | - | -
pyridoxine 5'-phosphate oxidase (anaerboic | NAD + Pyridoxine phosphate ⇌ H+ + NADH + Pyridoxal phosphate | cytosol | 1.4.3.5 | NZ_AP017305_1_3953430_3952798 | -
Pyridoxamine:oxygen oxidoreductase (deaminating) | H2O + O2 + PM → H2O2 + NH3 + Pyridoxal | cytosol | 1.4.3.5 | NZ_AP017305_1_3953430_3952798 | -
Pyridoxine:oxygen oxidoreductase (deaminating) | O2 + Pyridoxol → H2O2 + Pyridoxal | cytosol | 1.4.3.5 | NZ_AP017305_1_3953430_3952798 | -
ATP:pyridoxine 5'-phosphotransferase | ATP + Pyridoxol → H+ + ADP + Pyridoxine phosphate | cytosol | 2.7.1.35 | - | -
Pyridoxine 5-phosphate:oxygen oxidoreductase (deaminating) | O2 + Pyridoxine phosphate → H2O2 + Pyridoxal phosphate | cytosol | 1.4.3.5 | NZ_AP017305_1_3953430_3952798 | -
ATP:pyridoxal 5'-phosphotransferase | ATP + PM → H+ + ADP + Pyridoxamine phosphate | cytosol | 2.7.1.35 | - | -
Pyridoxamine-5'-phosphate:oxygen oxidoreductase (deaminating) | H2O + O2 + Pyridoxamine phosphate → H2O2 + NH3 + Pyridoxal phosphate | cytosol | 1.4.3.5 | NZ_AP017305_1_3953430_3952798 | -

Subsystem: pyridoxal 5'-phosphate salvage I